Transport, Mitochondrial in Toxoplasma gondii ME49
Subsystem of model_Tgondii (BioSystemsUM/merlinv4_paper), a genome-scale metabolic model of Toxoplasma gondii ME49. It holds 21 reactions and 6 genes.
The model file names no subsystems; reactions are grouped by the subsystem or pathway that their identifiers have in BiGG, VMH, KEGG or MetaCyc, so a group may be only a fragment of its pathway.

1. accoa_c ⇌ accoa_m
   Acetyl-CoA [cytosol] <=> Acetyl-CoA [mitochondria]
   Genes: TGME49_215940

2. adp_c + atp_m ⇌ atp_c + adp_m, EC 2.7.4.6
   ATP [mitochondria] + ADP [cytosol] <=> ATP [cytosol] + ADP [mitochondria]
   Genes: OMT or TGME49_249900 or TGME49_300360

3. h2o_c ⇌ h2o_m
   H2O [cytosol] <=> H2O [mitochondria]

4. ahcys_c ⇌ ahcys_m
   S-Adenosyl-L-homocysteine [cytosol] <=> S-Adenosyl-L-homocysteine [mitochondria]

5. gly_c ⇌ gly_m
   Glycine [cytosol] <=> Glycine [mitochondria]

6. pheme_m ⇌ pheme_c
   Protoheme [mitochondria] <=> Protoheme [cytosol]

7. glyc_c ⇌ glyc_m
   Glycerol [cytosol] <=> Glycerol [mitochondria]

8. frdp_c ⇌ frdp_m
   Farnesyl diphosphate [cytosol] <=> Farnesyl diphosphate [mitochondria]

9. 4hbz_c ⇌ 4hbz_m
   4-Hydroxybenzoate [cytosol] <=> 4-Hydroxybenzoate [mitochondria]

10. mal__L_c + akg_m ⇌ akg_c + mal__L_m
   L-Malate [cytosol] + 2-Oxoglutarate [mitochondria] <=> 2-Oxoglutarate [cytosol] + L-Malate [mitochondria]
   Genes: OMT or TGME49_249900 or TGME49_300360

11. coa_c ⇌ coa_m
   CoA [cytosol] <=> CoA [mitochondria]

12. o2_c ⇌ o2_m
   O2 [cytosol] <=> O2 [mitochondria]

13. fe2_m ⇌ fe2_c
   Fe2+ [mitochondria] <=> Fe2+ [cytosol]

14. ser__L_c ⇌ ser__L_m
   L-Serine [cytosol] <=> L-Serine [mitochondria]

15. h_c + pyr_c ⇌ h_m + pyr_m
   H+ [cytosol] + Pyruvate [cytosol] <=> Pyruvate [mitochondria] + H+ [mitochondria]
   Genes: TGME49_204370

16. gthox_c ⇌ gthox_m
   Oxidized glutathione [cytosol] <=> Oxidized glutathione [mitochondria]

17. co2_c ⇌ co2_m
   CO2 [cytosol] <=> CO2 [mitochondria]

18. nh4_c ⇌ nh4_m
   Ammonium [cytosol] <=> Ammonium [mitochondria]

19. cit_m ⇌ cit_c
   Citrate [mitochondria] <=> Citrate [cytosol]
   Genes: TGME49_249702

20. cit_c + succ_m ⇌ succ_c + cit_m
   Citrate [cytosol] + Succinate [mitochondria] <=> Citrate [mitochondria] + Succinate [cytosol]
   Genes: TGME49_249702

21. cit_c + icit_m ⇌ icit_c + cit_m
   Citrate [cytosol] + Isocitrate [mitochondria] <=> Isocitrate [cytosol] + Citrate [mitochondria]
   Genes: TGME49_249702